One subsystem of 1946415.0 (lanl/friendlyNets), a genome-scale metabolic model of Dialister sp. UBA1703: 29 reactions and 9 genes.
The model file names no subsystems; reactions are grouped by the subsystem or pathway that their identifiers have in BiGG, VMH, KEGG or MetaCyc, so a group may be only a fragment of its pathway.

1. (3R)-3-Hydroxybutanoyl-[acyl-carrier-protein] hydro-lyase, EC 2.3.1.85, 2.3.1.86, 4.2.1.58
   (R)-3-Hydroxyoctanoyl-[acyl-carrier protein] <-> (2E)-Octenoyl-[acp] + H2O  (cytosol)
   Genes: MCI6791898.1

2. Octanoyl-[acyl-carrier protein]:malonyl-CoA C-acyltransferase(decarboxylating, oxoacyl- and enoyl-reducing), EC 1.3.1.9, 2.3.1.86
   NADH + H+ + (2E)-Octenoyl-[acp] -> NAD + Octanoyl-ACP  (cytosol)

3. Octanoyl-[acyl-carrier protein]:malonyl-[acyl-carrier-protein] C-acyltransferase (decarboxylating), EC 2.3.1.179, 2.3.1.180, 2.3.1.41
   Octanoyl-ACP + Malonyl-acyl-carrierprotein- -> CO2 + 3-oxodecanoyl-acp + ACP  (cytosol)
   Genes: MCI6791719.1

4. (3R)-3-Hydroxydecanoyl-[acyl-carrier-protein]:NADP+ oxidoreductase, EC 1.1.1.100, 2.3.1.85, 2.3.1.86
   (R)-3-Hydroxydecanoyl-[acyl-carrier protein] + NADP <-> 3-oxodecanoyl-acp + NADPH + H+  (cytosol)
   Genes: MCI6791717.1

5. [Acyl-carrier-protein] acetyltransferase
   hexadecanoyl-acp + CoA + H+ <-> Palmitoyl-CoA + ACP  (cytosol)
   Genes: MCI6791716.1

6. Malonyl-CoA:[acyl-carrier-protein] S-malonyltransferase, EC 2.3.1.39, 2.3.1.85, 2.3.1.86
   H+ + Malonyl-CoA + ACP <-> CoA + Malonyl-acyl-carrierprotein-  (cytosol)
   Genes: MCI6791716.1 or MCI6791718.1

7. butyryl-[acyl-carrier protein]:malonyl-[acyl-carrier-protein] C-acyltransferase (decarboxylating), EC 2.3.1.179, 2.3.1.180, 2.3.1.41
   Butyryl-ACP + Malonyl-acyl-carrierprotein- -> 3-Oxohexanoyl-[acp] + CO2 + ACP  (cytosol)
   Genes: MCI6791719.1

8. (3R)-3-Hydroxyhexanoyl-[acyl-carrier-protein]:NADP+ oxidoreductase, EC 1.1.1.100, 2.3.1.85, 2.3.1.86
   D-3-Hydroxyhexanoyl-[acp] + NADP <-> NADPH + 3-Oxohexanoyl-[acp]  (cytosol)
   Genes: MCI6791717.1

9. acetyl-CoA:[acyl-carrier-protein] S-acetyltransferase, EC 2.3.1.179, 2.3.1.180, 2.3.1.38
   Acetyl-CoA + ACP <-> CoA + Acetyl-ACP  (cytosol)
   Genes: MCI6791718.1

10. Acyl-[acyl-carrier-protein]:malonyl-[acyl-carrier-protein] C-acyltransferase (decarboxylating), EC 2.3.1.179, 2.3.1.180, 2.3.1.41
   Acetyl-ACP + Malonyl-acyl-carrierprotein- -> CO2 + Acetoacetyl-ACP + ACP  (cytosol)
   Genes: MCI6791719.1

11. (3R)-3-Hydroxybutanoyl-[acyl-carrier protein]:NADP+ oxidoreductase, EC 1.1.1.100, 2.3.1.85, 2.3.1.86
   NADP + (R)-3-Hydroxybutanoyl-[acyl-carrier protein] <-> NADPH + Acetoacetyl-ACP  (cytosol)
   Genes: MCI6791717.1

12. hexanoyl-[acyl-carrier protein]:malonyl-[acyl-carrier-protein] C-acyltransferase (decarboxylating), EC 2.3.1.179, 2.3.1.180, 2.3.1.41
   Hexanoyl-ACP + H+ + Malonyl-acyl-carrierprotein- -> 3-oxooctanoyl-acp + CO2 + ACP  (cytosol)
   Genes: MCI6791719.1

13. (3R)-3-Hydroxyoctanoyl-[acyl-carrier-protein]:NADP+ oxidoreductase, EC 1.1.1.100, 2.3.1.85, 2.3.1.86
   NADP + (R)-3-Hydroxyoctanoyl-[acyl-carrier protein] <-> NADPH + H+ + 3-oxooctanoyl-acp  (cytosol)
   Genes: MCI6791717.1

14. FabH, EC 2.3.1.180
   Acetyl-CoA + Malonyl-acyl-carrierprotein- -> Acetoacetyl-ACP + CoA + CO2  (cytosol)
   Genes: MCI6791715.1

15. Decanoyl-[acyl-carrier protein]:malonyl-[acyl-carrier-protein] C-acyltransferase (decarboxylating), EC 2.3.1.179, 2.3.1.180, 2.3.1.41
   Decanoyl-ACP + Malonyl-acyl-carrierprotein- -> 3-oxododecanoyl-acp + CO2 + ACP  (cytosol)
   Genes: MCI6791719.1

16. (3R)-3-Hydroxydodecanoyl-[acyl-carrier-protein]:NADP+ oxidoreductase, EC 1.1.1.100, 2.3.1.85, 2.3.1.86
   D-3-Hydroxydodecanoyl-[acp] + NADP <-> NADPH + 3-oxododecanoyl-acp  (cytosol)
   Genes: MCI6791717.1

17. dodecanoyl-[acyl-carrier-protein]:malonyl-[acyl-carrier-protein] C-acyltransferase (decarboxylating), EC 2.3.1.179, 2.3.1.180, 2.3.1.41
   Dodecanoyl-ACP + Malonyl-acyl-carrierprotein- -> 3-oxotetradecanoyl-acp + CO2 + ACP  (cytosol)
   Genes: MCI6791719.1

18. (3R)-3-Hydroxytetradecanoyl-[acyl-carrier-protein]:NADP+ oxidoreductase, EC 1.1.1.100, 2.3.1.85, 2.3.1.86
   NADP + HMA <-> NADPH + 3-oxotetradecanoyl-acp  (cytosol)
   Genes: MCI6791717.1

19. Tetradecanoyl-[acyl-carrier protein]:malonyl-[acyl-carrier-protein] C-acyltransferase (decarboxylating), EC 2.3.1.179, 2.3.1.180, 2.3.1.41
   Myristoyl-ACP + Malonyl-acyl-carrierprotein- -> CO2 + 3-oxohexadecanoyl-acp + ACP  (cytosol)
   Genes: MCI6791719.1

20. (3R)-3-Hydroxypalmitoyl-[acyl-carrier-protein]:NADP+ oxidoreductase, EC 1.1.1.100, 2.3.1.85, 2.3.1.86
   R-3-hydroxypalmitoyl-acyl-carrierprotein- + NADP <-> 3-oxohexadecanoyl-acp + NADPH  (cytosol)
   Genes: MCI6791717.1

21. (3R)-3-Hydroxybutanoyl-[acyl-carrier-protein] hydro-lyase, EC 4.2.1.58
   (R)-3-Hydroxybutanoyl-[acyl-carrier protein] <-> But-2-enoyl-[acyl-carrier protein] + H2O  (cytosol)
   Genes: MCI6791898.1

22. (3R)-3-Hydroxybutanoyl-[acyl-carrier-protein] hydro-lyase, EC 2.3.1.85, 2.3.1.86, 4.2.1.58
   D-3-Hydroxyhexanoyl-[acp] <-> (2E)-Hexenoyl-[acp] + H2O  (cytosol)
   Genes: MCI6791898.1

23. Hexanoyl-[acyl-carrier protein]:oxoacyl- and enoyl-reducing and thioester-hydrolysing), EC 1.3.1.10, 1.3.1.39, 2.3.1.85
   NADPH + H+ + (2E)-Hexenoyl-[acp] -> NADP + Hexanoyl-ACP  (cytosol)

24. Palmitate:CoA ligase (AMP-forming), EC 6.2.1.3
   Palmitate + ATP + CoA -> PPi + AMP + H+ + Palmitoyl-CoA  (cytosol)
   Genes: MCI6792828.1

25. (3R)-3-Hydroxybutanoyl-[acyl-carrier-protein] hydro-lyase, EC 2.3.1.85, 2.3.1.86, 4.2.1.58
   D-3-Hydroxydodecanoyl-[acp] <-> (2E)-Dodecenoyl-[acp] + H2O  (cytosol)
   Genes: MCI6791898.1

26. Dodecanoyl-[acyl-carrier protein]: malonyl-CoA C-acyltransferase(decarboxylating, oxoacyl- and enoyl-reducing and thioester-hydrolysing), EC 1.3.1.10, 1.3.1.39, 2.3.1.85
   NADPH + 2 H+ + (2E)-Dodecenoyl-[acp] -> NADP + Dodecanoyl-ACP  (cytosol)

27. Acetyl-CoA:carbon-dioxide ligase (ADP-forming), EC 6.4.1.2
   ATP + Acetyl-CoA + H2CO3 -> ADP + Phosphate + H+ + Malonyl-CoA  (cytosol)
   Genes: MCI6792491.1 or MCI6792489.1 or MCI6792491.1

28. (3R)-3-Hydroxypalmitoyl-[acyl-carrier-protein] hydro-lyase, EC 2.3.1.85, 2.3.1.86, 4.2.1.61
   R-3-hydroxypalmitoyl-acyl-carrierprotein- <-> (2E)-Hexadecenoyl-[acp] + H2O  (cytosol)
   Genes: MCI6791898.1

29. Decanoyl-[acyl-carrier protein]:malonyl-CoA C-acyltransferase(decarboxylating, oxoacyl- and enoyl-reducing), EC 1.3.1.9, 2.3.1.86
   (2E)-Decenoyl-[acp] + NADH + 2 H+ -> NAD + Decanoyl-ACP  (cytosol)

Subsystem: Fatty acid biosynthesis